A KEGG organism pathway
Organism: Citrobacter freundii CFNIH1 (Prokaryotes > Bacteria > Enterobacteria > Citrobacter) (part 10 of 10)
The steps and any description are KEGG's general ones. This genome's genes are matched to them by orthology.

Further reactions:
* (S)-Lactaldehyde <=> (S)-Lactate. (S)-Lactaldehyde + NAD+ + H2O <=> (S)-Lactate + NADH + H+ (R01446, EC 1.2.1.22). Catalysed by lactaldehyde dehydrogenase / glycolaldehyde dehydrogenase: CFNIH1_18360.
* (S)-Lactaldehyde <=> Methylglyoxal. (S)-Lactaldehyde + NAD+ <=> Methylglyoxal + NADH + H+ (R10715, EC 1.1.1.6). Catalysed by glycerol dehydrogenase: gldA.
* Arachidonate <=> Phosphatidylcholine. Phosphatidylcholine + H2O <=> 1-Acyl-sn-glycero-3-phosphocholine + Arachidonate (R01317, EC 3.1.1.4). Catalysed by phospholipase A1/A2: CFNIH1_03760.
* Nicotinamide-beta-riboside <=> Nicotinamide. Nicotinamide-beta-riboside + Orthophosphate <=> Nicotinamide + alpha-D-Ribose 1-phosphate (R02294, EC 2.4.2.1). Catalysed by purine-nucleoside phosphorylase: CFNIH1_23470; purine-nucleoside phosphorylase: deoD.
* Nicotinamide-beta-riboside <=> Nicotinamide D-ribonucleotide. Nicotinamide D-ribonucleotide + H2O <=> Nicotinamide-beta-riboside + Orthophosphate (R02323, EC 3.1.3.5). Catalysed by 5'-nucleotidase: CFNIH1_13480; 5'/3'-nucleotidase: surE; 5'-nucleotidase / UDP-sugar diphosphatase: ushA.
* Nicotinamide D-ribonucleotide <=> NAD+. NAD+ + H2O <=> AMP + Nicotinamide D-ribonucleotide (R00103, EC 3.6.1.22, 3.6.1.9). Catalysed by NAD+ diphosphatase: nudC; nucleoside triphosphate diphosphatase: mazG.
* Nicotinamide D-ribonucleotide <=> NAD+. ATP + Nicotinamide D-ribonucleotide <=> Diphosphate + NAD+ (R00137, EC 2.7.7.1, 2.7.7.18). Catalysed by nicotinate-nucleotide adenylyltransferase: CFNIH1_13360; HTH-type transcriptional regulator, transcriptional repressor of NAD biosynthesis genes: CFNIH1_09665.
* Nicotinamide D-ribonucleotide <=> Nicotinamide. Nicotinamide D-ribonucleotide + Diphosphate <=> Nicotinamide + 5-Phospho-alpha-D-ribose 1-diphosphate (R01271, EC 2.4.2.12). Catalysed by nicotinamide phosphoribosyltransferase: CFNIH1_04490.
* Nicotinamide D-ribonucleotide <=> Nicotinate D-ribonucleotide. Nicotinamide D-ribonucleotide + H2O <=> Nicotinate D-ribonucleotide + Ammonia (R02322, EC 3.5.1.42). Catalysed by nicotinamide-nucleotide amidase: CFNIH1_00505.
* Nicotinamide-beta-riboside <=> Nicotinamide D-ribonucleotide. ATP + Nicotinamide-beta-riboside <=> ADP + Nicotinamide D-ribonucleotide (R02324, EC 2.7.1.22). Catalysed by HTH-type transcriptional regulator, transcriptional repressor of NAD biosynthesis genes: CFNIH1_09665.
* Propane-1,2-diol <=> Propanal. Propane-1,2-diol <=> Propanal + H2O (R02376, EC 4.2.1.28). Catalysed by propanediol dehydratase large subunit: pduC (CFNIH1_21195); propanediol dehydratase medium subunit: pduD (CFNIH1_21200); propanediol dehydratase small subunit: pduE (CFNIH1_21205).
* Propane-1-ol <=> Propanal. Propane-1-ol + NAD+ <=> Propanal + NADH + H+ (R02377, EC 1.1.1.202). Catalysed by 1,3-propanediol dehydrogenase: CFNIH1_02620; 1-propanol dehydrogenase: CFNIH1_21255.
* L-Rhamnose <=> L-Rhamnulose (R02437, EC 5.3.1.14). Catalysed by L-rhamnose isomerase: CFNIH1_07080.
* L-Rhamnulose <=> L-Rhamnulose 1-phosphate. ATP + L-Rhamnulose <=> ADP + L-Rhamnulose 1-phosphate (R03014, EC 2.7.1.5). Catalysed by rhamnulokinase: CFNIH1_07085.
* L-Rhamnulose 1-phosphate <=> Glycerone phosphate. L-Rhamnulose 1-phosphate <=> Glycerone phosphate + (S)-Lactaldehyde (R02263, EC 4.1.2.19). Catalysed by rhamnulose-1-phosphate aldolase: CFNIH1_07075.
* Deoxycytidine <=> Deoxyuridine. Deoxycytidine + H2O <=> Deoxyuridine + Ammonia (R02485, EC 3.5.4.5). Catalysed by cytidine deaminase: CFNIH1_22005.
* Deoxyuridine <=> dUMP. ATP + Deoxyuridine <=> ADP + dUMP (R02099, EC 2.7.1.21). Catalysed by thymidine kinase: CFNIH1_19380.
* Deoxyuridine <=> dUMP. dUMP + H2O <=> Deoxyuridine + Orthophosphate (R02102, EC 3.1.3.5, 3.1.3.89, 3.1.3.-). Catalysed by 5'-nucleotidase: CFNIH1_13480; 5'/3'-nucleotidase: surE; 5'-nucleotidase: CFNIH1_22515; 5'-deoxynucleotidase: CFNIH1_23000; pyrimidine 5'-nucleotidase: CFNIH1_09580; 5'-nucleotidase / UDP-sugar diphosphatase: ushA.
* Deoxyuridine <=> Uracil. Deoxyuridine + Orthophosphate <=> Uracil + 2-Deoxy-D-ribose 1-phosphate (R02484, EC 2.4.2.3, 2.4.2.4, 2.4.2.1). Catalysed by uridine phosphorylase: CFNIH1_03710, CFNIH1_03960; thymidine phosphorylase: CFNIH1_09630; purine-nucleoside phosphorylase: CFNIH1_23470; purine-nucleoside phosphorylase: deoD.
* (R)-Lactaldehyde <=> Methylglyoxal. (R)-Lactaldehyde + NAD+ <=> Methylglyoxal + NADH + H+ (R02527, EC 1.1.1.79). Catalysed by glyoxylate/hydroxypyruvate reductase: ghrA.
* (R)-S-Lactoylglutathione <=> Methylglyoxal. (R)-S-Lactoylglutathione <=> Glutathione + Methylglyoxal (R02530, EC 4.4.1.5). Catalysed by lactoylglutathione lyase: CFNIH1_17190, CFNIH1_18515.
* N-Trimethyl-2-aminoethylphosphonate <=> CMP-N-trimethyl-2-aminoethylphosphonate. CTP + N-Trimethyl-2-aminoethylphosphonate <=> Diphosphate + CMP-N-trimethyl-2-aminoethylphosphonate (R02590, EC 2.7.7.15). Catalysed by choline-phosphate cytidylyltransferase: CFNIH1_10925.
* Mannitol <=> D-Mannitol 1-phosphate. Protein N(pi)-phospho-L-histidine + Mannitol <=> Protein histidine + D-Mannitol 1-phosphate (R02704, EC 2.7.1.197). Catalysed by mannitol PTS system EIIA component: cmtB (CFNIH1_01650); mannitol PTS system EIICBA or EIICB component: CFNIH1_01645, CFNIH1_05605.
* beta-D-Fructose 6-phosphate <=> alpha-D-Glucose 6-phosphate. alpha-D-Glucose 6-phosphate <=> beta-D-Fructose 6-phosphate (R02740, EC 5.3.1.9). Catalysed by glucose-6-phosphate isomerase: pgi.
* 2-Deoxy-D-ribose 1-phosphate <=> 2-Deoxy-D-ribose 5-phosphate (R02749, EC 5.4.2.7). Catalysed by phosphopentomutase: CFNIH1_09635.
* 2-Deoxy-D-ribose 5-phosphate <=> D-Glyceraldehyde 3-phosphate. 2-Deoxy-D-ribose 5-phosphate <=> D-Glyceraldehyde 3-phosphate + Acetaldehyde (R01066, EC 4.1.2.4). Catalysed by deoxyribose-phosphate aldolase: CFNIH1_09625.
* 2-Deoxy-D-ribose 5-phosphate <=> Deoxyribose. 2-Deoxy-D-ribose 5-phosphate + ADP <=> Deoxyribose + ATP (R02750, EC 2.7.1.15, 2.7.1.229). Catalysed by ribokinase: CFNIH1_06805; deoxyribokinase: CFNIH1_06480.
* 3-Oxoacyl-[acyl-carrier protein] <=> (3R)-3-Hydroxyacyl-[acyl-carrier protein]. (3R)-3-Hydroxyacyl-[acyl-carrier protein] + NADP+ <=> 3-Oxoacyl-[acyl-carrier protein] + NADPH + H+ (R02767, EC 1.1.1.100). Catalysed by 3-oxoacyl-[acyl-carrier protein] reductase: CFNIH1_14370, fabG.
* (3R)-3-Hydroxyacyl-[acyl-carrier protein] <=> trans-2,3-Dehydroacyl-[acyl-carrier protein]. (3R)-3-Hydroxyacyl-[acyl-carrier protein] <=> trans-2,3-Dehydroacyl-[acyl-carrier protein] + H2O (R10208, EC 4.2.1.59). Catalysed by 3-hydroxyacyl-[acyl-carrier protein] dehydratase / trans-2-decenoyl-[acyl-carrier protein] isomerase: CFNIH1_14805; 3-hydroxyacyl-[acyl-carrier-protein] dehydratase: CFNIH1_10580.
* UDP-N-acetylmuramoyl-L-alanine <=> UDP-N-acetylmuramoyl-L-alanyl-D-glutamate. ATP + UDP-N-acetylmuramoyl-L-alanine + D-Glutamate <=> ADP + Orthophosphate + UDP-N-acetylmuramoyl-L-alanyl-D-glutamate (R02783, EC 6.3.2.9). Catalysed by UDP-N-acetylmuramoylalanine--D-glutamate ligase: murD (CFNIH1_10145).
* UDP-N-acetylmuramoyl-L-alanyl-gamma-D-glutamyl-L-lysine <=> UDPMurNAc(oyl-L-Ala-D-gamma-Glu-L-Lys-D-Ala-D-Ala). ATP + UDP-N-acetylmuramoyl-L-alanyl-gamma-D-glutamyl-L-lysine + D-Alanyl-D-alanine <=> ADP + Orthophosphate + UDPMurNAc(oyl-L-Ala-D-gamma-Glu-L-Lys-D-Ala-D-Ala) (R04573, EC 6.3.2.10). Catalysed by UDP-N-acetylmuramoyl-tripeptide--D-alanyl-D-alanine ligase: murF.
* UDPMurNAc(oyl-L-Ala-D-gamma-Glu-L-Lys-D-Ala-D-Ala) <=> MurAc(oyl-L-Ala-D-gamma-Glu-L-Lys-D-Ala-D-Ala)-diphospho-undecaprenol. UDPMurNAc(oyl-L-Ala-D-gamma-Glu-L-Lys-D-Ala-D-Ala) + di-trans,poly-cis-Undecaprenyl phosphate <=> UMP + MurAc(oyl-L-Ala-D-gamma-Glu-L-Lys-D-Ala-D-Ala)-diphospho-undecaprenol (R05629, EC 2.7.8.13). Catalysed by phospho-N-acetylmuramoyl-pentapeptide-transferase: mraY.
* MurAc(oyl-L-Ala-D-gamma-Glu-L-Lys-D-Ala-D-Ala)-diphospho-undecaprenol <=> Undecaprenyl-diphospho-N-acetylmuramoyl-(N-acetylglucosamine)-L-alanyl-gamma-D-glutamyl-L-lysyl-D-alanyl-D-alanine. MurAc(oyl-L-Ala-D-gamma-Glu-L-Lys-D-Ala-D-Ala)-diphospho-undecaprenol + UDP-N-acetyl-alpha-D-glucosamine <=> Undecaprenyl-diphospho-N-acetylmuramoyl-(N-acetylglucosamine)-L-alanyl-gamma-D-glutamyl-L-lysyl-D-alanyl-D-alanine + UDP (R05662, EC 2.4.1.227). Catalysed by UDP-N-acetylglucosamine--N-acetylmuramyl-(pentapeptide) pyrophosphoryl-undecaprenol N-acetylglucosamine transferase: murG.
* XTP <=> Xanthosine 5'-phosphate. XTP + H2O <=> Xanthosine 5'-phosphate + Diphosphate (R02720, EC 3.6.1.66). Catalysed by XTP/dITP diphosphohydrolase: CFNIH1_01745.
* Pantetheine <=> Pantetheine 4'-phosphate. ATP + Pantetheine <=> ADP + Pantetheine 4'-phosphate (R02971, EC 2.7.1.33). Catalysed by type I pantothenate kinase: CFNIH1_07470.
* UDP-N-acetylmuramoyl-L-alanine <=> UDP-N-acetylmuramate. ATP + UDP-N-acetylmuramate + L-Alanine <=> ADP + Orthophosphate + UDP-N-acetylmuramoyl-L-alanine (R03193, EC 6.3.2.8). Catalysed by UDP-N-acetylmuramate--alanine ligase: CFNIH1_10160.
* O-Acetyl-L-homoserine <=> L-Cystathionine. O-Acetyl-L-homoserine + L-Cysteine <=> L-Cystathionine + Acetate (R03217, EC 2.5.1.48). Catalysed by cystathionine gamma-synthase: CFNIH1_07315.
* Pseudouridine <=> Pseudouridine 5'-phosphate. ATP + Pseudouridine <=> ADP + Pseudouridine 5'-phosphate (R03315, EC 2.7.1.83). Catalysed by pseudouridine kinase: CFNIH1_22105.
* (R)-3-(4-Hydroxyphenyl)lactate <=> 3-(4-Hydroxyphenyl)pyruvate. (R)-3-(4-Hydroxyphenyl)lactate + NAD+ <=> 3-(4-Hydroxyphenyl)pyruvate + NADH + H+ (R03337, EC 1.1.1.237). Catalysed by hydroxycarboxylate dehydrogenase B: CFNIH1_14120.
* (R)-3-(4-Hydroxyphenyl)lactate <=> 3-(4-Hydroxyphenyl)pyruvate. (R)-3-(4-Hydroxyphenyl)lactate + NADP+ <=> 3-(4-Hydroxyphenyl)pyruvate + NADPH + H+ (R03339, EC 1.1.1.237). Catalysed by hydroxycarboxylate dehydrogenase B: CFNIH1_14120.
* 3-(2,3-Dihydroxyphenyl)propanoate <=> 2-Hydroxy-6-oxonona-2,4-diene-1,9-dioate. 3-(2,3-Dihydroxyphenyl)propanoate + Oxygen <=> 2-Hydroxy-6-oxonona-2,4-diene-1,9-dioate (R04376, EC 1.13.11.16). Catalysed by 2,3-dihydroxyphenylpropionate 1,2-dioxygenase: mhpB.
* 2-Carboxy-2,5-dihydro-5-oxofuran-2-acetate <=> 2-Oxo-2,3-dihydrofuran-5-acetate. 2-Carboxy-2,5-dihydro-5-oxofuran-2-acetate <=> 2-Oxo-2,3-dihydrofuran-5-acetate + CO2 (R03470, EC 4.1.1.44). Catalysed by 4-carboxymuconolactone decarboxylase: CFNIH1_07335, CFNIH1_18510.
* 2',3'-Cyclic AMP <=> 3'-AMP. 2',3'-Cyclic AMP + H2O <=> 3'-AMP (R03537, EC 3.1.4.16). Catalysed by 2',3'-cyclic-nucleotide 2'-phosphodiesterase / 3'-nucleotidase: cpdB (CFNIH1_08710).
* 3'-AMP <=> Adenosine. 3'-AMP + H2O <=> Adenosine + Orthophosphate (R01562, EC 3.1.3.6). Catalysed by 2',3'-cyclic-nucleotide 2'-phosphodiesterase / 3'-nucleotidase: cpdB; 5'/3'-nucleotidase: surE.
* 2',3'-Cyclic UMP <=> 3'-UMP. 2',3'-Cyclic UMP + H2O <=> 3'-UMP (R03538, EC 3.1.4.16). Catalysed by 2',3'-cyclic-nucleotide 2'-phosphodiesterase / 3'-nucleotidase: cpdB.
* 3'-UMP <=> Uridine. 3'-UMP + H2O <=> Uridine + Orthophosphate (R01877, EC 3.1.3.6). Catalysed by 2',3'-cyclic-nucleotide 2'-phosphodiesterase / 3'-nucleotidase: cpdB; 5'/3'-nucleotidase: surE.
* Carbamate <=> Carbamoyl phosphate. ATP + Carbamate <=> ADP + Carbamoyl phosphate (R01395, EC 2.7.2.2, 6.3.5.5). Catalysed by carbamate kinase: CFNIH1_01240, CFNIH1_09025, CFNIH1_12750; carbamoyl-phosphate synthase large subunit: carB, CFNIH1_10935; carbamoyl-phosphate synthase small subunit: CFNIH1_09870.
* L-Selenocysteine <=> L-Alanine + Hydrogen selenide. L-Selenocysteine + Reduced acceptor <=> Hydrogen selenide + L-Alanine + Acceptor (R03599, EC 4.4.1.16). Catalysed by cysteine desulfurase / selenocysteine lyase: CFNIH1_16860.
* Hydrogen selenide <=> Selenophosphoric acid. ATP + Hydrogen selenide + H2O <=> AMP + Selenophosphoric acid + Orthophosphate (R03595, EC 2.7.9.3). Catalysed by selenide, water dikinase: CFNIH1_16150.
* Selenophosphoric acid <=> L-Selenocysteinyl-tRNA(Sec). L-Seryl-tRNA(Sec) + Selenophosphoric acid <=> L-Selenocysteinyl-tRNA(Sec) + Orthophosphate (R08219, EC 2.9.1.1). Catalysed by L-seryl-tRNA(Ser) seleniumtransferase: CFNIH1_05585, CFNIH1_08840.
* Linoleate <=> Phosphatidylcholine. Phosphatidylcholine + H2O <=> 1-Acyl-sn-glycero-3-phosphocholine + Linoleate (R07064, EC 3.1.1.4). Catalysed by phospholipase A1/A2: CFNIH1_03760.
* Glutaminyl-tRNA <=> L-Glutamine. ATP + L-Glutamine + tRNA(Gln) <=> AMP + Diphosphate + Glutaminyl-tRNA (R03652, EC 6.1.1.18). Catalysed by glutaminyl-tRNA synthetase: CFNIH1_13505.
* Phylloquinone <=> Phylloquinol. Phylloquinone + NADH + H+ <=> Phylloquinol + NAD+ (R03816, EC 1.6.5.2). Catalysed by NAD(P)H dehydrogenase (quinone): CFNIH1_15040; NAD(P)H dehydrogenase (quinone): CFNIH1_08700.
* 2',3'-Cyclic CMP <=> 3'-CMP. 2',3'-Cyclic CMP + H2O <=> 3'-CMP (R03929, EC 3.1.4.16). Catalysed by 2',3'-cyclic-nucleotide 2'-phosphodiesterase / 3'-nucleotidase: cpdB.
* 3'-CMP <=> Cytidine. 3'-CMP + H2O <=> Cytidine + Orthophosphate (R02370, EC 3.1.3.6). Catalysed by 2',3'-cyclic-nucleotide 2'-phosphodiesterase / 3'-nucleotidase: cpdB; 5'/3'-nucleotidase: surE.
* 3-Hydroxyisovaleryl-CoA <=> 3-Methylcrotonyl-CoA. 3-Hydroxyisovaleryl-CoA <=> 3-Methylcrotonyl-CoA + H2O (R04137, EC 4.2.1.17). Catalysed by 3-hydroxyacyl-CoA dehydrogenase / enoyl-CoA hydratase / 3-hydroxybutyryl-CoA epimerase: fadJ; 3-hydroxyacyl-CoA dehydrogenase / enoyl-CoA hydratase / 3-hydroxybutyryl-CoA epimerase / enoyl-CoA isomerase: fadB.
* (2S,3S)-3-Hydroxy-2-methylbutanoyl-CoA <=> 2-Methylacetoacetyl-CoA. (2S,3S)-3-Hydroxy-2-methylbutanoyl-CoA + NAD+ <=> 2-Methylacetoacetyl-CoA + NADH + H+ (R04203, EC 1.1.1.35). Catalysed by 3-hydroxyacyl-CoA dehydrogenase / enoyl-CoA hydratase / 3-hydroxybutyryl-CoA epimerase: fadJ; 3-hydroxyacyl-CoA dehydrogenase / enoyl-CoA hydratase / 3-hydroxybutyryl-CoA epimerase / enoyl-CoA isomerase: fadB.
* (2S,3S)-3-Hydroxy-2-methylbutanoyl-CoA <=> 2-Methylbut-2-enoyl-CoA. (2S,3S)-3-Hydroxy-2-methylbutanoyl-CoA <=> 2-Methylbut-2-enoyl-CoA + H2O (R04204, EC 4.2.1.17). Catalysed by 3-hydroxyacyl-CoA dehydrogenase / enoyl-CoA hydratase / 3-hydroxybutyryl-CoA epimerase: fadJ; 3-hydroxyacyl-CoA dehydrogenase / enoyl-CoA hydratase / 3-hydroxybutyryl-CoA epimerase / enoyl-CoA isomerase: fadB.
* 3-(3-Hydroxyphenyl)propanoic acid <=> 3-(2,3-Dihydroxyphenyl)propanoate. 3-(3-Hydroxyphenyl)propanoic acid + Oxygen + NADH + H+ <=> 3-(2,3-Dihydroxyphenyl)propanoate + H2O + NAD+ (R06786, EC 1.14.13.127). Catalysed by 3-(3-hydroxy-phenyl)propionate hydroxylase: mhpA.
* Phenylpropanoate <=> cis-3-(Carboxy-ethyl)-3,5-cyclo-hexadiene-1,2-diol. Phenylpropanoate + Oxygen + NADH + H+ <=> cis-3-(Carboxy-ethyl)-3,5-cyclo-hexadiene-1,2-diol + NAD+ (R06782, EC 1.14.12.19). Catalysed by 3-phenylpropionate/trans-cinnamate dioxygenase ferredoxin reductase component: CFNIH1_24145; 3-phenylpropionate/trans-cinnamate dioxygenase subunit alpha: CFNIH1_24125; 3-phenylpropionate/trans-cinnamate dioxygenase subunit beta: CFNIH1_24130; 3-phenylpropionate/trans-cinnamate dioxygenase ferredoxin component: CFNIH1_24135.
* cis-3-(Carboxy-ethyl)-3,5-cyclo-hexadiene-1,2-diol <=> 3-(2,3-Dihydroxyphenyl)propanoate. cis-3-(Carboxy-ethyl)-3,5-cyclo-hexadiene-1,2-diol + NAD+ <=> 3-(2,3-Dihydroxyphenyl)propanoate + NADH + H+ (R06784, EC 1.3.1.87). Catalysed by 2,3-dihydroxy-2,3-dihydrophenylpropionate dehydrogenase: CFNIH1_24140.
* L-Selenocysteine <=> L-Selenocystathionine. O-Phosphorylhomoserine + L-Selenocysteine <=> L-Selenocystathionine + Orthophosphate (R04944, EC 2.5.1.48). Catalysed by cystathionine gamma-synthase: CFNIH1_07315.
* L-Selenocystathionine <=> Selenohomocysteine. L-Selenocystathionine + H2O <=> Selenohomocysteine + Ammonia + Pyruvate (R04941, EC 4.4.1.13). Catalysed by cysteine-S-conjugate beta-lyase: CFNIH1_02305, CFNIH1_09340; cysteine-S-conjugate beta-lyase: CFNIH1_11525, CFNIH1_17370.
* Selenohomocysteine <=> L-Selenomethionine. Selenohomocysteine + 5-Methyltetrahydropteroyltri-L-glutamate <=> L-Selenomethionine + Tetrahydropteroyltri-L-glutamate (R09365, EC 2.1.1.13, 2.1.1.14). Catalysed by 5-methyltetrahydrofolate--homocysteine methyltransferase: metH; 5-methyltetrahydropteroyltriglutamate--homocysteine methyltransferase: CFNIH1_03720.
* L-Selenomethionine <=> Methaneselenol. L-Selenomethionine + H2O <=> Methaneselenol + Ammonia + 2-Oxobutanoate (R04770, EC 4.4.1.11). Catalysed by methionine-gamma-lyase: CFNIH1_05280.
* L-Selenomethionine <=> Selenomethionyl-tRNA(Met). ATP + L-Selenomethionine + tRNA(Met) <=> AMP + Diphosphate + Selenomethionyl-tRNA(Met) (R04773, EC 6.1.1.10). Catalysed by methionyl-tRNA synthetase: metG (CFNIH1_21865).
* L-Selenocysteine <=> L-Selenocystathionine. O-Succinyl-L-homoserine + L-Selenocysteine <=> L-Selenocystathionine + Succinate (R04946, EC 2.5.1.48). Catalysed by cystathionine gamma-synthase: CFNIH1_07315.
* 2',3'-Cyclic GMP <=> Guanosine 3'-phosphate. 2',3'-Cyclic GMP + H2O <=> Guanosine 3'-phosphate (R05135, EC 3.1.4.16). Catalysed by 2',3'-cyclic-nucleotide 2'-phosphodiesterase / 3'-nucleotidase: cpdB.
* Guanosine 3'-phosphate <=> Guanosine. Guanosine 3'-phosphate + H2O <=> Guanosine + Orthophosphate (R02148, EC 3.1.3.6). Catalysed by 2',3'-cyclic-nucleotide 2'-phosphodiesterase / 3'-nucleotidase: cpdB; 5'/3'-nucleotidase: surE.
* trans-3-Chloroallyl aldehyde <=> trans-3-Chloro-2-propene-1-ol. trans-3-Chloro-2-propene-1-ol + NAD+ <=> trans-3-Chloroallyl aldehyde + NADH + H+ (R05233, EC 1.1.1.1). Catalysed by S-(hydroxymethyl)glutathione dehydrogenase / alcohol dehydrogenase: CFNIH1_18300; acetaldehyde dehydrogenase / alcohol dehydrogenase: CFNIH1_19375; alcohol dehydrogenase: CFNIH1_05570, CFNIH1_07070.
* cis-3-Chloroallyl aldehyde <=> cis-3-Chloro-2-propene-1-ol. cis-3-Chloro-2-propene-1-ol + NAD+ <=> cis-3-Chloroallyl aldehyde + NADH + H+ (R05234, EC 1.1.1.1). Catalysed by S-(hydroxymethyl)glutathione dehydrogenase / alcohol dehydrogenase: CFNIH1_18300; acetaldehyde dehydrogenase / alcohol dehydrogenase: CFNIH1_19375; alcohol dehydrogenase: CFNIH1_05570, CFNIH1_07070.
* cis-2-Chloro-4-carboxymethylenebut-2-en-1,4-olide <=> 2-Chloromaleylacetate. cis-2-Chloro-4-carboxymethylenebut-2-en-1,4-olide + H2O <=> 2-Chloromaleylacetate (R05511, EC 3.1.1.45). Catalysed by carboxymethylenebutenolidase: CFNIH1_03715.
* D-Galactarate <=> 5-Dehydro-4-deoxy-D-glucarate. D-Galactarate <=> 5-Dehydro-4-deoxy-D-glucarate + H2O (R05608, EC 4.2.1.42). Catalysed by galactarate dehydratase: garD (CFNIH1_02870).
* Reduced riboflavin <=> Riboflavin. Reduced riboflavin + NADP+ <=> Riboflavin + NADPH + H+ (R05707, EC 1.5.1.41). Catalysed by NAD(P)H-flavin reductase: fre.
* Cobalt-precorrin 3 <=> Cobalt-precorrin 4. Cobalt-precorrin 3 + S-Adenosyl-L-methionine <=> Cobalt-precorrin 4 + S-Adenosyl-L-homocysteine (R05809, EC 2.1.1.131). Catalysed by precorrin-3B C17-methyltransferase / cobalt-factor III methyltransferase: cbiH.
* D-Sorbitol <=> Sorbitol 6-phosphate. Protein N(pi)-phospho-L-histidine + D-Sorbitol <=> Protein histidine + Sorbitol 6-phosphate (R05820, EC 2.7.1.198). Catalysed by glucitol/sorbitol PTS system EIIA component: CFNIH1_00525; glucitol/sorbitol PTS system EIIB component: srlE (CFNIH1_00520); glucitol/sorbitol PTS system EIIC component: srlA (CFNIH1_00515).
* Sorbitol 6-phosphate <=> Sorbose 1-phosphate. Sorbitol 6-phosphate + NADP+ <=> Sorbose 1-phosphate + NADPH + H+ (R03234, EC 1.1.1.-). Catalysed by L-sorbose 1-phosphate reductase: CFNIH1_01640.
* Sorbitol 6-phosphate <=> D-Fructose 6-phosphate. Sorbitol 6-phosphate + NAD+ <=> D-Fructose 6-phosphate + NADH + H+ (R07133, EC 1.1.1.140). Catalysed by sorbitol-6-phosphate 2-dehydrogenase: CFNIH1_00530.
* L-Allothreonine <=> Glycine. L-Allothreonine <=> Glycine + Acetaldehyde (R06171, EC 4.1.2.48). Catalysed by threonine aldolase: CFNIH1_21715.
* (R,R)-Tartaric acid <=> 2-Hydroxy-3-oxosuccinate. (R,R)-Tartaric acid + NAD+ <=> 2-Hydroxy-3-oxosuccinate + NADH + H+ (R06180, EC 1.1.1.93). Catalysed by tartrate dehydrogenase/decarboxylase / D-malate dehydrogenase: CFNIH1_19830.
* Quinate <=> 3-Dehydroquinate. Quinate + NADP+ <=> 3-Dehydroquinate + NADPH + H+ (R06846, EC 1.1.1.282). Catalysed by quinate/shikimate dehydrogenase: CFNIH1_16775.
* 1-(1-Alkenyl)-sn-glycero-3-phosphoethanolamine <=> O-1-Alk-1-enyl-2-acyl-sn-glycero-3-phosphoethanolamine. O-1-Alk-1-enyl-2-acyl-sn-glycero-3-phosphoethanolamine + H2O <=> 1-(1-Alkenyl)-sn-glycero-3-phosphoethanolamine + Carboxylate (R07379, EC 3.1.1.4). Catalysed by phospholipase A1/A2: CFNIH1_03760.
* (R)-Lipoate <=> Lipoyl-AMP. ATP + (R)-Lipoate <=> Diphosphate + Lipoyl-AMP (R07770, EC 6.3.1.20). Catalysed by lipoate---protein ligase: lplA.
* 4-Fluoromuconolactone <=> 2-Maleylacetate. 4-Fluoromuconolactone + H2O <=> 2-Maleylacetate + Hydrofluoric acid (R08121, EC 3.1.1.45). Catalysed by carboxymethylenebutenolidase: CFNIH1_03715.
* N-Acetyl-D-galactosamine <=> N-Acetyl-D-galactosamine 6-phosphate. N-Acetyl-D-galactosamine + Protein N(pi)-phospho-L-histidine <=> N-Acetyl-D-galactosamine 6-phosphate + Protein histidine (R08366, EC 2.7.1.-). Catalysed by N-acetylgalactosamine PTS system EIIA component: CFNIH1_02900; N-acetylgalactosamine PTS system EIIB component: CFNIH1_02885; N-acetylgalactosamine PTS system EIIC component: CFNIH1_02890; N-acetylgalactosamine PTS system EIID component: CFNIH1_02895.
* N-Acetyl-D-galactosamine 6-phosphate <=> D-Galactosamine 6-phosphate. N-Acetyl-D-galactosamine 6-phosphate + H2O <=> D-Galactosamine 6-phosphate + Acetate (R05168, EC 3.5.1.-). Catalysed by N-acetylgalactosamine-6-phosphate deacetylase: CFNIH1_02905.
* D-Galactosamine <=> D-Galactosamine 6-phosphate. D-Galactosamine + Protein N(pi)-phospho-L-histidine <=> D-Galactosamine 6-phosphate + Protein histidine (R08367, EC 2.7.1.-). Catalysed by N-acetylgalactosamine PTS system EIIA component: CFNIH1_02900.
* Ethanol <=> Acetaldehyde. Ethanol + Ubiquinone <=> Acetaldehyde + Ubiquinol (R09479, EC 1.1.5.5). Catalysed by alcohol dehydrogenase (quinone), cytochrome c subunit: CFNIH1_17020.
* Reduced riboflavin <=> Riboflavin. Reduced riboflavin + NAD+ <=> Riboflavin + NADH + H+ (R09750, EC 1.5.1.41). Catalysed by NAD(P)H-flavin reductase: fre.
* Linamarin <=> Acetone cyanohydrin. Linamarin + H2O <=> Acetone cyanohydrin + beta-D-Glucose (R10040, EC 3.2.1.21). Catalysed by beta-glucosidase: CFNIH1_21920.
* Biotin sulfoxide <=> Biotin. Biotin sulfoxide + NADPH + H+ <=> Biotin + NADP+ + H2O (R10127, EC 1.-.-.-). Catalysed by biotin/methionine sulfoxide reductase: CFNIH1_05365.
* Propane-1,2-diol <=> Hydroxyacetone. Propane-1,2-diol + NAD+ <=> Hydroxyacetone + NADH + H+ (R10717, EC 1.1.1.6). Catalysed by glycerol dehydrogenase: gldA.
* L-Allothreonine <=> L-2-Amino-3-oxobutanoic acid. L-Allothreonine + NADP+ <=> L-2-Amino-3-oxobutanoic acid + NADPH + H+ (R10851, EC 1.1.1.381). Catalysed by 3-hydroxy acid dehydrogenase / malonic semialdehyde reductase: CFNIH1_17625.
* (S)-2-Aminobutanoate <=> 2-Oxobutanoate. (S)-2-Aminobutanoate + 2-Oxoglutarate <=> 2-Oxobutanoate + L-Glutamate (R10991, EC 2.6.1.42). Catalysed by branched-chain amino acid aminotransferase: CFNIH1_04005.
* (S)-2-Aminobutanoate <=> gamma-L-Glutamyl-L-2-aminobutyrate. ATP + L-Glutamate + (S)-2-Aminobutanoate <=> ADP + Orthophosphate + gamma-L-Glutamyl-L-2-aminobutyrate (R10993, EC 6.3.2.2). Catalysed by glutamate---cysteine ligase: CFNIH1_00445.
* gamma-L-Glutamyl-L-2-aminobutyrate <=> Ophthalmate. ATP + gamma-L-Glutamyl-L-2-aminobutyrate + Glycine <=> ADP + Orthophosphate + Ophthalmate (R10994, EC 6.3.2.3). Catalysed by glutathione synthase: CFNIH1_01710.
* (R)-Lipoate <=> Enzyme N6-(lipoyl)lysine. ATP + (R)-Lipoate + [Lipoyl-carrier protein]-L-lysine <=> Protein N6-(lipoyl)lysine + AMP + Diphosphate (R11143, EC 6.3.1.20). Catalysed by lipoate---protein ligase: lplA.
* H. pylori KDO2-lipid IVA <=> Stearoyl-KDO2-lipid IVA. Octadecanoyl-[acyl-carrier protein] + H. pylori KDO2-lipid IVA <=> Stearoyl-KDO2-lipid IVA + Acyl-carrier protein (R12193, EC 2.3.1.-). Catalysed by Kdo2-lipid IVA lauroyltransferase/acyltransferase: CFNIH1_15275.
* Acyl-[acyl-carrier protein] <=> Acyl phosphate. Acyl-[acyl-carrier protein] + Orthophosphate <=> Acyl phosphate + Acyl-carrier protein (R12240, EC 2.3.1.274). Catalysed by phosphate acyltransferase: CFNIH1_15455.
* (R)-Lipoate <=> Lipoylprotein. ATP + (R)-Lipoate + Glycine cleavage system H <=> Lipoylprotein + AMP + Diphosphate (R12433, EC 6.3.1.20). Catalysed by lipoate---protein ligase: lplA.
* Dihydrolipoate <=> Dihydrolipoyl-AMP. ATP + Dihydrolipoate <=> Dihydrolipoyl-AMP + Diphosphate (R12434). Catalysed by lipoate---protein ligase: lplA.
* Daidzin <=> Daidzein. Daidzin + H2O <=> Daidzein + beta-D-Glucose (R13051, EC 3.2.1.21). Catalysed by beta-glucosidase: CFNIH1_21920.
* Acyl-[acyl-carrier protein] + Malonyl-[acyl-carrier protein] <=> 3-Oxoacyl-[acyl-carrier protein] + CO2 + Acyl-carrier protein (R02768, EC 2.3.1.179, 2.3.1.41). Catalysed by 3-oxoacyl-[acyl-carrier-protein] synthase I: CFNIH1_23170; 3-oxoacyl-[acyl-carrier-protein] synthase II: CFNIH1_15480.

Other genes on the map:
* CFNIH1_06735: ATP synthase F0F1 subunit A [K02108]
* CFNIH1_06725: ATP F0F1 synthase subunit B [K02109]
* CFNIH1_06730: ATP F0F1 synthase subunit C [K02110]
* CFNIH1_06715: ATP F0F1 synthase subunit alpha [K02111; EC 7.1.2.2, 7.2.2.1]
* CFNIH1_06705: ATP synthase F0F1 subunit beta [K02112; EC 7.1.2.2, 7.2.2.1]
* CFNIH1_06720: ATP F0F1 synthase subunit delta [K02113]
* atpC (CFNIH1_06700): ATP synthase F0F1 subunit epsilon [K02114]
* CFNIH1_06710: ATP F0F1 synthase subunit gamma [K02115]
* CFNIH1_12280: cytochrome o ubiquinol oxidase subunit III [K02299]
* CFNIH1_12275: cytochrome o ubiquinol oxidase subunit IV [K02300]
* CFNIH1_00980: hypothetical protein [K02431; EC 5.1.3.29]
* nagB (CFNIH1_13495): glucosamine-6-phosphate deaminase [K02564; EC 3.5.99.6]
* CFNIH1_05720: ADP-heptose--LPS heptosyltransferase [K02841; EC 2.4.99.23]
* CFNIH1_05715: ADP-heptose--LPS heptosyltransferase [K02843; EC 2.4.99.24]
* CFNIH1_05760: glucosyltransferase I RfaG [K02844; EC 2.4.1.-]
* CFNIH1_05755: heptose kinase [K02848; EC 2.7.1.235]
* CFNIH1_05735: lipopolysaccharide core heptosyltransferase RfaQ [K02849; EC 2.4.99.25]
* CFNIH1_05750: lipopolysaccharide 1,2-glucosyltransferase [K03276; EC 2.4.1.-]
* CFNIH1_05745: lipopolysaccharide 1,2-glucosyltransferase [K03279; EC 2.4.1.58]
* CFNIH1_15150: cytochrome C [K03532]
* CFNIH1_22170: trimethylamine N-oxide reductase cytochrome c-type subunit [K03532]
* CFNIH1_22160: molecular chaperone TorD [K03533]
* CFNIH1_10125: cell division protein FtsI [K03587; EC 3.4.16.4]
* CFNIH1_19930: peptidoglycan synthase [K03587; EC 3.4.16.4]
* mtgA (CFNIH1_03285): peptidoglycan transglycosylase [K03814; EC 2.4.99.28]
* CFNIH1_15635: NADH dehydrogenase [K03885; EC 1.6.5.9]
* mrcB (CFNIH1_10435): bifunctional glycosyl transferase/transpeptidase [K05365; EC 2.4.99.28, 3.4.16.4]
* mrcA (CFNIH1_04645): penicillin-binding protein 1A [K05366; EC 2.4.99.28, 3.4.16.4]
* CFNIH1_23970: penicillin-binding protein 1C [K05367; EC 2.4.99.28]
* CFNIH1_13335: penicillin-binding protein 2 [K05515; EC 3.4.16.4]
* CFNIH1_20530: penicillin-binding protein [K05515; EC 3.4.16.4]
* CFNIH1_13320: D-alanyl-D-alanine carboxypeptidase [K07258; EC 3.4.16.4]
* CFNIH1_14320: peptidase M15 [K07258; EC 3.4.16.4]
* CFNIH1_21305: D-alanyl-D-alanine carboxypeptidase [K07258; EC 3.4.16.4]
* CFNIH1_03155: D-alanyl-D-alanine carboxypeptidase [K07259; EC 3.4.16.4, 3.4.21.-]
* CFNIH1_06935: hypothetical protein [K15922; EC 3.2.1.199]
* CFNIH1_02975: hypothetical protein [K24843]
* CFNIH1_19800: hypothetical protein [K29029; EC 5.3.2.2]

The pathway described above: Metabolic pathways - Citrobacter freundii CFNIH1
KEGG pathway cfd01100

Modules complete in this genome:
* Valine/isoleucine biosynthesis, pyruvate => valine / 2-oxobutanoate => isoleucine (M00019)
* Serine biosynthesis, glycerate-3P => serine (M00020)
* Cysteine biosynthesis, serine => cysteine (M00021)
* Shikimate pathway, phosphoenolpyruvate + erythrose-4P => chorismate (M00022)
* Tryptophan biosynthesis, chorismate => tryptophan (M00023)
* Phenylalanine biosynthesis, chorismate => phenylpyruvate => phenylalanine (M00024)
* Tyrosine biosynthesis, chorismate => HPP => tyrosine (M00025)
* Riboflavin biosynthesis, plants and bacteria, GTP => riboflavin/FMN/FAD (M00125)
* Tetrahydrofolate biosynthesis, GTP => THF (M00126)
* Fumarate reductase, prokaryotes (M00150)
* C10-C20 isoprenoid biosynthesis, bacteria (M00364)
* Histidine biosynthesis, PRPP => histidine (M00026)
* Ornithine biosynthesis, glutamate => ornithine (M00028)
* Thiamine biosynthesis, prokaryotes, AIR (+ DXP/tyrosine) => TMP/TPP (M00127)
* De novo purine biosynthesis, PRPP + glutamine => IMP (M00048)
* Adenine ribonucleotide biosynthesis, IMP => ADP,ATP (M00049)
* Guanine ribonucleotide biosynthesis, IMP => GDP,GTP (M00050)
* De novo pyrimidine biosynthesis, glutamine (+ PRPP) => UMP (M00051)
* Pyrimidine ribonucleotide biosynthesis, UMP => UDP/UTP,CDP/CTP (M00052)
* Polyamine biosynthesis, arginine => ornithine => putrescine (M00134)
* Deoxyribonucleotide biosynthesis, ADP/GDP/CDP/UDP => dATP/dGTP/dCTP/dUTP (M00053)
* beta-Oxidation, acyl-CoA synthesis (M00086)
* GABA biosynthesis, prokaryotes, putrescine => GABA (M00136)
* KDO2-lipid A biosynthesis, Raetz pathway, LpxL-LpxM type (M00060)
* Glucuronate degradation, glucuronate => pyruvate + glyceraldehyde-3P (M00061)
* CMP-KDO biosynthesis, ribulose-5P => CMP-KDO (M00063)
* ADP-LDmanHep biosynthesis, sedoheptulose-7P => ADP-LDmanHep (M00064)
* Histidine degradation, histidine => N-formiminoglutamate => glutamate (M00045)
* NADH:quinone oxidoreductase, prokaryotes (M00144)
* Succinate dehydrogenase, prokaryotes (M00149)
* Citrate cycle, first carbon oxidation, oxaloacetate => 2-oxoglutarate (M00010)
* Citrate cycle, second carbon oxidation, 2-oxoglutarate => oxaloacetate (M00011)
* Glyoxylate cycle (M00012)
* Glycolysis, core module involving three-carbon compounds (M00002)
* Gluconeogenesis, oxaloacetate => fructose-6P (M00003)
* Pentose phosphate pathway (Pentose phosphate cycle) (M00004)
* PRPP biosynthesis, ribose-5P => PRPP (M00005)
* Pentose phosphate pathway, oxidative phase, glucose-6P => ribulose-5P (M00006)
* Glycolysis (Embden-Meyerhof pathway), glucose => pyruvate (M00001)
* NAD biosynthesis, aspartate => quinolinate => NAD (M00115)
* Menaquinone biosynthesis, chorismate (+ polyprenyl-PP) => menaquinol (M00116)
* Ubiquinone biosynthesis, prokaryotes, chorismate (+ polyprenyl-PP) => ubiquinol (M00117)
* Glutathione biosynthesis, glutamate => glutathione (M00118)
* Pantothenate biosynthesis, valine/L-aspartate => pantothenate (M00119)
* Pentose phosphate pathway, non-oxidative phase, fructose-6P => ribose-5P (M00007)
* Entner-Doudoroff pathway, glucose-6P => glyceraldehyde-3P + pyruvate (M00008)
* Citrate cycle (TCA cycle, Krebs cycle) (M00009)
* Proline biosynthesis, glutamate => proline (M00015)
* Lysine biosynthesis, succinyl-DAP pathway, aspartate => lysine (M00016)
* Methionine biosynthesis, aspartate => homoserine => methionine (M00017)
* Threonine biosynthesis, aspartate => homoserine => threonine (M00018)
* Coenzyme A biosynthesis, pantothenate => CoA (M00120)
* Heme biosynthesis, plants and bacteria, glutamate => heme (M00121)
* Cobalamin biosynthesis, cobyrinate a,c-diamide => cobalamin (M00122)
* Biotin biosynthesis, pimeloyl-ACP/CoA => biotin (M00123)
* Pyridoxal phosphate biosynthesis, erythrose-4P => pyridoxal-P (M00124)
* C5 isoprenoid biosynthesis, non-mevalonate pathway (M00096)
* Assimilatory sulfate reduction, sulfate => H2S (M00176)
* Trans-cinnamate degradation, trans-cinnamate => acetyl-CoA (M00545)
* UDP-Glc biosynthesis, Glc => UDP-Glc (M00549)
* Ascorbate degradation, ascorbate => D-xylulose-5P (M00550)
* Glycine cleavage system (M00621)
* Galactose degradation, Leloir pathway, galactose => alpha-D-glucose-1P (M00632)
* Und-P-alpha-L-Ara4N biosynthesis, UDP-Glc => UDP-L-Ara4FN => Und-P-alpha-L-Ara4N (M00761)
* Cytochrome o ubiquinol oxidase (M00417)
* UDP-Gal biosynthesis, Gal => UDP-Gal (M00554)
* Dissimilatory nitrate reduction, nitrate => ammonia (M00530)
* Isoleucine biosynthesis, threonine => 2-oxobutanoate => isoleucine (M00570)
* Pimeloyl-ACP biosynthesis, BioC-BioH pathway, malonyl-ACP => pimeloyl-ACP (M00572)
* Galacturonate degradation, bacteria, galacturonate => pyruvate + glyceraldehyde-3P (M00631)
* F-type ATPase, prokaryotes and chloroplasts (M00157)
* Phosphate acetyltransferase-acetate kinase pathway, acetyl-CoA => acetate (M00579)
* Leucine biosynthesis, 2-oxoisovalerate => 2-oxoisocaproate (M00432)
* Fatty acid biosynthesis, initiation (M00082)
* Fatty acid biosynthesis, elongation (M00083)
* CAM (Crassulacean acid metabolism), dark (M00168)
* Pyruvate oxidation, pyruvate => acetyl-CoA (M00307)
* beta-Oxidation (M00087)
* Phosphatidylethanolamine (PE) biosynthesis, PA => PS => PE (M00093)
* Arginine biosynthesis, ornithine => arginine (M00844)
* Siroheme biosynthesis, glutamyl-tRNA => siroheme (M00846)
* Glycogen degradation, glycogen => glucose-6P (M00855)
* Glycogen biosynthesis, glucose-1P => glycogen/starch (M00854)
* Arginine succinyltransferase pathway, arginine => glutamate (M00879)
* Lipoic acid biosynthesis, plants and bacteria, octanoyl-ACP => dihydrolipoyl-E2/H (M00881)
* Molybdenum cofactor biosynthesis, GTP => molybdenum cofactor (M00880)
* Pyrimidine deoxyribonucleotide biosynthesis, UDP => dTTP (M00938)
* Proline degradation, proline => glutamate (M00970)
* Lysine degradation, bacteria, L-lysine => succinate (M00956)
* UDP-GlcNAc biosynthesis, prokaryotes, Fru-6P => UDP-GlcNAc (M00909)
* Thiamine salvage pathway, HMP/HET => TMP (M00899)
* Ubiquinone biosynthesis, O2-independent, prokaryotes, chorismate (+ polyprenyl-PP) => ubiquinol (M00989)
* UDP-MurNAc biosynthesis, Fru-6P => UDP-MurNAc (M00995)
* GDP-L-Fuc biosynthesis, GDP-Man => GDP-L-Fuc (M01016)
* PreQ1 biosynthesis, GTP => 7-Aminomethyl-7-deazaguanine (M00988)
* UDP-GlcA/GalA biosynthesis, UDP-Glc => UDP-GlcA => UDP-GalA (M00999)
* Sulfoquinovose degradation, sulfoglycolytic Embden-Meyerhof pathway, beta-sulfoquinovose => (S)-DHPS (M01049)
* UDP-ManNAcA biosynthesis, UDP-GlcNAc => UDP-ManNAcA (M01014)
* dTDP-D-Fuc4NAc biosynthesis, Glc-1P => dTDP-D-Fuc4NAc (M01025)
* Methylcitrate cycle (M00982)
* GDP-Man biosynthesis, Fru-6P => GDP-Man (M01000)

Related pathways:
* Glycolysis / Gluconeogenesis; Citrate cycle (TCA cycle); Pentose phosphate pathway; Pentose and glucuronate interconversions; Fructose and mannose metabolism; Galactose metabolism; Ascorbate and aldarate metabolism; Fatty acid biosynthesis; Fatty acid degradation; Mycolic acid biosynthesis; Ubiquinone and other terpenoid-quinone biosynthesis; Oxidative phosphorylation; Arginine biosynthesis; Purine metabolism; Pyrimidine metabolism; Alanine, aspartate and glutamate metabolism; Glycine, serine and threonine metabolism; Monobactam biosynthesis; Cysteine and methionine metabolism; Valine, leucine and isoleucine degradation; Valine, leucine and isoleucine biosynthesis; Lysine biosynthesis; Lysine degradation; Arginine and proline metabolism; Carbapenem biosynthesis; Histidine metabolism; Tyrosine metabolism; Phenylalanine metabolism; Chlorocyclohexane and chlorobenzene degradation; Benzoate degradation; Fluorobenzoate degradation; Tryptophan metabolism; Phenylalanine, tyrosine and tryptophan biosynthesis; Novobiocin biosynthesis; beta-Alanine metabolism; Taurine and hypotaurine metabolism; Phosphonate and phosphinate metabolism; Selenocompound metabolism; Cyanoamino acid metabolism; D-Amino acid metabolism; Glutathione metabolism; Starch and sucrose metabolism; Other glycan degradation; Amino sugar and nucleotide sugar metabolism; Streptomycin biosynthesis; Polyketide sugar unit biosynthesis; Acarbose and validamycin biosynthesis; Lipopolysaccharide biosynthesis; Biosynthesis of various nucleotide sugars; O-Antigen repeat unit biosynthesis; Exopolysaccharide biosynthesis; Peptidoglycan biosynthesis; Teichoic acid biosynthesis; Glycerolipid metabolism; Inositol phosphate metabolism; Glycerophospholipid metabolism; Ether lipid metabolism; alpha-Linolenic acid metabolism; Pyruvate metabolism; Dioxin degradation; Xylene degradation; Toluene degradation; Chloroalkane and chloroalkene degradation; Naphthalene degradation; Aminobenzoate degradation; Glyoxylate and dicarboxylate metabolism; Nitrotoluene degradation; Propanoate metabolism; Butanoate metabolism; C5-Branched dibasic acid metabolism; One carbon pool by folate; Methane metabolism; Carbon fixation by Calvin cycle; Other carbon fixation pathways; Thiamine metabolism; Riboflavin metabolism; Vitamin B6 metabolism; Nicotinate and nicotinamide metabolism; Pantothenate and CoA biosynthesis; Biotin metabolism; Lipoic acid metabolism; Folate biosynthesis; Porphyrin metabolism; Terpenoid backbone biosynthesis; Pinene, camphor and geraniol degradation; Nitrogen metabolism; Sulfur metabolism; Caprolactam degradation; Degradation of flavonoids; Steroid degradation; Biosynthesis of various plant secondary metabolites; Biosynthesis of unsaturated fatty acids; Biosynthesis of siderophore group nonribosomal peptides
